Methane metabolism in an organism or community that the file does not name
Subsystem of bin1.mdl (vicru93/Community-scale-metabolic-modelling-in-AD), a genome-scale metabolic model of an organism or community that the file does not name. It holds 6 reactions and 12 genes.
The model file names no subsystems; reactions are grouped by the subsystem or pathway that their identifiers have in BiGG, VMH, KEGG or MetaCyc, so a group may be only a fragment of its pathway.

1. ATP:D-fructose-6-phosphate 1-phosphotransferase, EC 2.7.1.11
   ATP + D-fructose-6-phosphate → ADP + H+ + D-fructose-1,6-bisphosphate  (cytosol)
   Genes: Desemzia_incerta.CDS.326 and Desemzia_incerta.CDS.326_mRNA

2. D-Fructose-1,6-bisphosphate 1-phosphohydrolase, EC 3.1.3.11
   H2O + D-fructose-1,6-bisphosphate → Phosphate + D-fructose-6-phosphate  (cytosol)
   Genes: Desemzia_incerta.CDS.918 and Desemzia_incerta.CDS.918_mRNA

3. D-fructose-1,6-bisphosphate D-glyceraldehyde-3-phosphate-lyase (glycerone-phosphate-forming), EC 4.1.2.13
   D-fructose-1,6-bisphosphate ⇌ Glycerone-phosphate + Glyceraldehyde3-phosphate  (cytosol)
   Genes: (Desemzia_incerta.CDS.1210_mRNA and Desemzia_incerta.CDS.1210) or (Desemzia_incerta.CDS.1385_mRNA and Desemzia_incerta.CDS.1385)

4. S-(hydroxymethyl)glutathione dehydrogenase, EC 1.-.-.-, 1.1.1.284
   NAD + S-(Hydroxymethyl)glutathione ⇌ NADH + H+ + S-Formylglutathione  (cytosol)
   Genes: Desemzia_incerta.CDS.1266 and Desemzia_incerta.CDS.1266_mRNA

5. S-Formylglutathione hydrolase, EC 3.1.2.12
   H2O + S-Formylglutathione ⇌ GSH + Formate + H+  (cytosol)
   Genes: Desemzia_incerta.CDS.1267 and Desemzia_incerta.CDS.1267_mRNA

6. S-(hydroxymethyl)glutathione synthase, EC 4.4.1.22
   GSH + Formaldehyde ⇌ S-(Hydroxymethyl)glutathione  (cytosol)

Genes: Desemzia_incerta.CDS.326, Desemzia_incerta.CDS.326_mRNA, Desemzia_incerta.CDS.1266, Desemzia_incerta.CDS.1266_mRNA, Desemzia_incerta.CDS.918, Desemzia_incerta.CDS.918_mRNA, Desemzia_incerta.CDS.1210_mRNA, Desemzia_incerta.CDS.1210, Desemzia_incerta.CDS.1385_mRNA, Desemzia_incerta.CDS.1385, Desemzia_incerta.CDS.1267, Desemzia_incerta.CDS.1267_mRNA